Cholesterol metabolism in Eubacterium rectale ERR1204052
Subsystem of AGORA2 Eubacterium rectale ERR1204052, a genome-scale metabolic model of Eubacterium rectale ERR1204052, version 2.01. It holds 4 reactions and 3 genes.

reaction | equation | compartment | EC | gene rule | PMID
Dimethylallyltranstransferase | Dimethylallyl diphosphate + Isopentenyl diphosphate -> Geranyl diphosphate + Diphosphate | cytosol | 2.5.1.1 | unknown genes and ERR1204052.contigs.RAST.CDS.2435 | -
Geranyltranstransferase | Geranyl diphosphate + Isopentenyl diphosphate -> Farnesyl diphosphate + Diphosphate | cytosol | 2.5.1.10 | ERR1204052.contigs.RAST.CDS.2435 and unknown genes | -
Farnesyltranstransferase | Farnesyl diphosphate + Isopentenyl diphosphate -> 2-trans,6-trans,10-trans-geranylgeranyl diphosphate(3-) + Diphosphate | cytosol | 2.5.1.29 | ERR1204052.contigs.RAST.CDS.3429 | -
Farnesyltranstransferase (Trans, Trans, Cis-Geranylgeranyl Diphosphate-Generating) | Farnesyl diphosphate + Isopentenyl diphosphate -> Diphosphate + trans,trans,cis-Geranylgeranyl diphosphate | cytosol | 2.5.1.- | ERR1204052.contigs.RAST.CDS.3317 | -

Genes: ERR1204052.contigs.RAST.CDS.2435, ERR1204052.contigs.RAST.CDS.3429, ERR1204052.contigs.RAST.CDS.3317